Path2Models BMID000000141790: Glutathione metabolism
Organism: Halomicrobium mukohataei (strain ATCC 700874 / DSM 12286 / JCM 9738 / NCIMB 13541)
9 reactions and 10 genes.
The model assigns no subsystems; reactions are grouped by the KEGG pathway of their KEGG reaction, so a group may be only a fragment of its pathway. Arrows are two-way because the pipeline did not curate directions.

1. 6-phospho-D-gluconate:NADP+ 2-oxidoreductase (decarboxylating), EC 1.1.1.-, 1.1.1.44
   CO(2) + D-ribulose 5-phosphate(2-) + NADPH <-> 6-phosphonatooxy-D-gluconate + NADP(+)  (intracellular)
   Genes: HMUK_RS01890 [Hmuk_0410] or MetaCyc_GCKD_412_MONOMER or MetaCyc_GCKD_2815_MONOMER

2. Isocitrate:NADP+ oxidoreductase (decarboxylating), EC 1.1.1.42
   CO(2) + 2-oxoglutarate + NADPH <-> NADP(+) + isocitrate(3-)  (intracellular)
   Genes: icd [Hmuk_1506]

3. S-adenosylmethioninamine:spermidine 3-aminopropyltransferase, EC 2.5.1.16, 2.5.1.22
   H(+) + 5'-S-methyl-5'-thioadenosine + spermine(4+) <-> spermidine(3+) + S-adenosylmethioninaminium  (intracellular)
   Genes: HMUK_RS11730 [Hmuk_2430] or MetaCyc_GCKD_2478_MONOMER

4. S-adenosylmethioninamine:putrescine 3-aminopropyltransferase, EC 2.5.1.16
   H(+) + spermidine(3+) + 5'-S-methyl-5'-thioadenosine <-> putrescine + S-adenosylmethioninaminium  (intracellular)
   Genes: HMUK_RS11730 [Hmuk_2430]

5. S-adenosylmethioninamine:cadaverine 3-aminopropyltransferase, EC 2.5.1.16
   H(+) + 5'-S-methyl-5'-thioadenosine + aminopropylcadaverine <-> S-adenosylmethioninaminium + cadaverine  (intracellular)
   Genes: HMUK_RS11730 [Hmuk_2430]

6. (5-Glutamyl)-peptide:amino-acid 5-glutamyltransferase, EC 2.3.2.2
   H2O + R-S-Glutathione <-> H(+) + R-S-Cysteinylglycine + L-glutamate  (intracellular)
   Genes: ggt [Hmuk_0292]

7. glutathione gamma-glutamylaminopeptidase, EC 2.3.2.2, 3.4.11.4, 3.4.19.13
   H2O + glutathione <-> L-cysteinylglycine + L-glutamate  (intracellular)
   Genes: ggt [Hmuk_0292]

8. glutathione:L-amino-acid 5-glutamyltransferase, EC 2.3.2.2
   H(+) + an L-amino acid + glutathione <-> 5-L-glutamyl amino acid + L-cysteinylglycine  (intracellular)
   Genes: ggt [Hmuk_0292] or MetaCyc_GCKD_294_MONOMER

9. 5-oxo-L-proline amidohydrolase (ATP-hydrolysing), EC 3.5.2.9
   2 H2O + ATP + 5-oxo-L-prolinate <-> H(+) + ADP + L-glutamate + phosphate  (intracellular)
   Genes: MetaCyc_GCKD_38_MONOMER or MetaCyc_GCKD_39_MONOMER

Genes: HMUK_RS01890, MetaCyc_GCKD_412_MONOMER, MetaCyc_GCKD_2815_MONOMER, HMUK_RS11730, MetaCyc_GCKD_2478_MONOMER, ggt, icd, MetaCyc_GCKD_294_MONOMER, MetaCyc_GCKD_38_MONOMER, MetaCyc_GCKD_39_MONOMER